A KEGG organism pathway
Organism: Micromonospora sp. L5 (Prokaryotes > Bacteria > Actinomycetota > Micromonospora)
The steps and any description are KEGG's general ones. This genome's genes are matched to them by orthology.

## Reactions
L-Asparaginyl-tRNA(Asn) => L-Aspartyl-tRNA(Asn). L-Asparaginyl-tRNA(Asn) + L-Glutamate + Orthophosphate + ADP <=> L-Aspartyl-tRNA(Asn) + L-Glutamine + ATP + H2O (R04212, EC 6.3.5.6). Catalysed by aspartyl-tRNA(Asn)/glutamyl-tRNA(Gln) amidotransferase subunit A: ML5_1524; aspartyl-tRNA(Asn)/glutamyl-tRNA(Gln) amidotransferase subunit B: ML5_1526; aspartyl-tRNA(Asn)/glutamyl-tRNA(Gln) amidotransferase subunit C: ML5_1523.
Glutaminyl-tRNA => L-Glutamyl-tRNA(Gln). Glutaminyl-tRNA + L-Glutamate + Orthophosphate + ADP <=> L-Glutamyl-tRNA(Gln) + L-Glutamine + ATP + H2O (R03905, EC 6.3.5.7). Catalysed by aspartyl-tRNA(Asn)/glutamyl-tRNA(Gln) amidotransferase subunit A: ML5_1524; aspartyl-tRNA(Asn)/glutamyl-tRNA(Gln) amidotransferase subunit B: ML5_1526; aspartyl-tRNA(Asn)/glutamyl-tRNA(Gln) amidotransferase subunit C: ML5_1523.
L-Glutamate => L-Glutamyl-tRNA(Glu). tRNA(Glu) + L-Glutamate + ATP <=> L-Glutamyl-tRNA(Glu) + Diphosphate + AMP (R05578, EC 6.1.1.17). Catalysed by glutamyl-tRNA synthetase: ML5_3590.

## Other genes on the map
ML5_R0002: tRNA-Ala [K14218]
ML5_R0015: tRNA-Ala [K14218]
ML5_R0019: tRNA-Ala [K14218]
ML5_R0014: tRNA-Arg [K14219]
ML5_R0044: tRNA-Arg [K14219]
ML5_R0045: tRNA-Arg [K14219]
ML5_R0063: tRNA-Arg [K14219]
ML5_R0051: tRNA-Asn [K14220]
ML5_R0006: tRNA-Asp [K14221]
ML5_R0028: tRNA-Cys [K14222]
ML5_R0016: tRNA-Gln [K14223]
ML5_R0024: tRNA-Gln [K14223]
ML5_R0007: tRNA-Glu [K14224]
ML5_R0025: tRNA-Glu [K14224]
ML5_R0026: tRNA-Glu [K14224]
ML5_R0057: tRNA-Glu [K14224]
ML5_R0004: tRNA-Gly [K14225]
ML5_R0027: tRNA-Gly [K14225]
ML5_R0030: tRNA-Gly [K14225]
ML5_R0046: tRNA-Gly [K14225]
ML5_R0021: tRNA-His [K14226]
ML5_R0001: tRNA-Ile [K14227]
ML5_R0003: tRNA-Leu [K14228]
ML5_R0017: tRNA-Leu [K14228]
ML5_R0020: tRNA-Leu [K14228]
ML5_R0055: tRNA-Leu [K14228]
ML5_R0056: tRNA-Leu [K14228]
ML5_R0008: tRNA-Lys [K14229]
ML5_R0022: tRNA-Lys [K14229]
ML5_R0023: tRNA-Lys [K14229]
ML5_R0011: tRNA-Met [K14230]
ML5_R0041: tRNA-Met [K14230]
ML5_R0042: tRNA-Met [K14230]
ML5_R0052: tRNA-Met [K14230]
ML5_R0005: tRNA-Phe [K14231]
ML5_R0039: tRNA-Pro [K14232]
ML5_R0047: tRNA-Pro [K14232]
ML5_R0059: tRNA-Pro [K14232]
ML5_R0036: tRNA-Ser [K14233]
ML5_R0037: tRNA-Ser [K14233]
ML5_R0064: tRNA-Ser [K14233]
ML5_R0065: tRNA-Ser [K14233]
ML5_R0009: tRNA-Thr [K14234]
ML5_R0012: tRNA-Thr [K14234]
ML5_R0040: tRNA-Thr [K14234]
ML5_R0010: tRNA-Trp [K14235]
ML5_R0013: tRNA-Tyr [K14236]
ML5_R0029: tRNA-Val [K14237]
ML5_R0031: tRNA-Val [K14237]
ML5_R0032: tRNA-Val [K14237]
ML5_R0053: tRNA-Val [K14237]
ML5_R0058: tRNA-Sec [K14238]

This pathway is Aminoacyl-tRNA biosynthesis - Micromonospora sp. L5.
KEGG pathway mil00970
Class: Genetic Information Processing > Translation
